A KEGG organism pathway
Organism: Nostoc sp. UHCC 0870 (Prokaryotes > Bacteria > Cyanobacteriota > Nostoc)
Projected from a reference pathway through KEGG orthologs, so not all of it need apply to this organism.
Only part of this genome's gene assignments is listed here.

Reaction sequence 1 (genes listed for only part of it)
1) Sulfate <=> Adenylyl sulfate. ATP + Sulfate <=> Diphosphate + Adenylyl sulfate (R00529, EC 2.7.7.4). Catalysed by sulfate adenylyltransferase: sat (L6494_22790).
2) Adenylyl sulfate => 3'-Phosphoadenylyl sulfate. ATP + Adenylyl sulfate <=> ADP + 3'-Phosphoadenylyl sulfate (R00509, EC 2.7.1.25). Catalysed by adenylylsulfate kinase: cysC (L6494_13775).
3) 3'-Phosphoadenylyl sulfate => Sulfite. Reaction R02021.
4) Sulfite <=> Hydrogen sulfide. Hydrogen sulfide + 6 Oxidized ferredoxin + 3 H2O <=> Sulfite + 6 Reduced ferredoxin + 6 H+ (R00859, EC 1.8.7.1). Catalysed by sulfite reductase (ferredoxin): sir (L6494_22340).

Other genes on the map
cysT (L6494_19495): sulfate/thiosulfate transport system permease protein [K02046]

This pathway is Sulfur metabolism - Nostoc sp. UHCC 0870.
KEGG pathway nosc00920
Class: Metabolism > Energy metabolism

Sulfur is an essential element for life and the metabolism of organic sulfur compounds plays an important role in the global sulfur cycle. Sulfur occurs in various oxidation states ranging from +6 in sulfate to -2 in sulfide (H2S). Sulfate reduction can occur in both an energy consuming assimilatory pathway and an energy producing dissimilatory pathway. The assimilatory pathway, which is found in a wide range of organisms, produces reduced sulfur compounds for the biosynthesis of S-containing amino acids and does not lead to direct excretion of sulfide. In the dissimilatory pathway, which is restricted to obligatory anaerobic bacterial and archaeal lineages, sulfate (or sulfur) is the terminal electron acceptor of the respiratory chain producing large quantities of inorganic sulfide. Both pathways start from the activation of sulfate by reaction with ATP to form adenylyl sulfate (APS). In the assimilatory pathway APS is converted to 3'-phosphoadenylyl sulfate (PAPS) and then reduced to sulfite, and sulfite is further reduced to sulfide by the assimilatory sulfite reductase. In the dissimilatory pathway APS is directly reduced to sulfite, and sulfite is further reduced to sulfide by the dissimilatory sulfite reductase. The capacity for oxidation of sulfur is quite widespread among bacteria and archaea, comprising phototrophs and chemolithoautotrophs. The SOX (sulfur-oxidation) system is a well-known sulfur oxidation pathway and is found in both photosynthetic and non-photosynthetic sulfur-oxidizing bacteria. Green sulfur bacteria and purple sulfur bacteria carry out anoxygenic photosynthesis with reduced sulfur compounds such as sulfide and elemental sulfur, as well as thiosulfate (in some species with the SOX system), as the electron donor for photoautotrophic growth. In some chemolithoautotrophic sulfur oxidizers (such as Thiobacillus denitrificans), it has been suggested that dissimilatory sulfur reduction enzymes operate in the reverse direction, forming a sulfur oxidation pathway from sulfite to APS and then to sulfate.

Modules complete in this genome
Assimilatory sulfate reduction, sulfate => H2S (M00176)
